Nucleotide sugar metabolism in Klebsiella pneumoniae UHKPC45
Subsystem of AGORA2 Klebsiella pneumoniae UHKPC45, a genome-scale metabolic model of Klebsiella pneumoniae UHKPC45, version 2.01. It holds 6 reactions and 16 genes.
Reactions are grouped by the subsystem they have in other AGORA2 strains.

1. GTP:alpha-D-glucose-1-phosphate guanylyltransferase (AGPGT)
   D-Glucose 1-phosphate + GTP + H+ -> GDP-glucose + Diphosphate  (cytoplasm)
   Genes: WP_002898180.1 or Y972_RS04110

2. CDP-3,6-dideoxy-D-glucose 2-epimerase (DDOGE)
   CDP-3,6-dideoxy-D-glucose <-> CDP-3,6-dideoxy-D-mannose  (cytoplasm)
   Genes: Y972_RS11660

3. ADP:glucose-1-phosphate adenylyltransferase (G1PAT)
   ADP + D-Glucose 1-phosphate + H+ <-> ADP alpha-D-glucoside(2-) + phosphate  (cytoplasm)
   Genes: WP_002915159.1

4. Glucose-1-Phosphate Thymidylyltransferase (G1PTT), EC 2.7.7.24
   dTTP + D-Glucose 1-phosphate + H+ -> dTDP-glucose(2-) + Diphosphate  (cytoplasm)
   Genes: WP_002883307.1 or WP_004152486.1 or Y972_RS11645 or Y972_RS20705

5. DTDPglucose 4, 6-Dehydratase (TDPGDH), EC 4.2.1.46
   dTDP-glucose(2-) -> dTDP-4-dehydro-6-deoxy-alpha-D-glucose(2-) + H2O  (cytoplasm)
   Genes: Y972_RS20725 or Y972_RS20700 or WP_002883303.1 or Y972_RS20735 or Y972_RS11650 or WP_004152487.1

6. ATP:D-ribose-5-phosphate 1-phosphotransferase (R5PPT)
   ATP + alpha-D-Ribose 5-phosphate <-> ADP + H+ + D-Ribose 1,5-bisphosphate  (cytoplasm)
   Genes: WP_002910100.1 or Y972_RS22260

Genes: WP_002898180.1, Y972_RS04110, Y972_RS11660, WP_002915159.1, WP_002883307.1, WP_004152486.1, Y972_RS11645, Y972_RS20705, WP_002910100.1, Y972_RS22260, Y972_RS20725, Y972_RS20700, WP_002883303.1, Y972_RS20735, Y972_RS11650, WP_004152487.1